iFX1172 (FengxuSysbio/eciFX1172): Reactions with no subsystem (part 2 of 22)
Organism: an organism or community that the file does not name
3218 reactions and 664 genes.

- (R)-3-Hydroxydodecanoyl-[acyl-carrier protein] + Nicotinamide adenine dinucleotide phosphate → 3-Oxododecanoyl-[acyl-carrier protein] + H+ + Nicotinamide adenine dinucleotide phosphate - reduced in the cytoplasm. REDS19_reverse_num5 (EC 1.1.1.100), encoded by GA0070618_4136.
- 3-Oxododecanoyl-[acyl-carrier protein] + H+ + Nicotinamide adenine dinucleotide phosphate - reduced → (R)-3-Hydroxydodecanoyl-[acyl-carrier protein] + Nicotinamide adenine dinucleotide phosphate in the cytoplasm. 3-oxoacyl-[acyl-carrier-protein] reductase (n-C12:0) (EC 1.1.1.100), encoded by GA0070618_5042. Included by getModelFromHomology
- (R)-3-Hydroxydodecanoyl-[acyl-carrier protein] + Nicotinamide adenine dinucleotide phosphate → 3-Oxododecanoyl-[acyl-carrier protein] + H+ + Nicotinamide adenine dinucleotide phosphate - reduced in the cytoplasm. REDS19_reverse_num6 (EC 1.1.1.100), encoded by GA0070618_5042.
- 3-Oxododecanoyl-[acyl-carrier protein] + H+ + Nicotinamide adenine dinucleotide phosphate - reduced → (R)-3-Hydroxydodecanoyl-[acyl-carrier protein] + Nicotinamide adenine dinucleotide phosphate in the cytoplasm. 3-oxoacyl-[acyl-carrier-protein] reductase (n-C12:0) (EC 1.1.1.100), encoded by GA0070618_5057. Included by getModelFromHomology
- (R)-3-Hydroxydodecanoyl-[acyl-carrier protein] + Nicotinamide adenine dinucleotide phosphate → 3-Oxododecanoyl-[acyl-carrier protein] + H+ + Nicotinamide adenine dinucleotide phosphate - reduced in the cytoplasm. REDS19_reverse_num7 (EC 1.1.1.100), encoded by GA0070618_5057.
- Acetyl-CoA + H+ + Malonyl-[acyl-carrier protein] (specific to RED(redQ)) → Acetoacetyl-ACP (specific to RED(redQ)) + CO2 + Coenzyme A in the cytoplasm. beta-ketoacyl-ACP synthase (2) (undecylprodigiosin ACP) (EC 2.3.1.180), encoded by GA0070618_3665 and redQ. Included by getModelFromHomology
- Acetoacetyl-ACP (specific to RED(redQ)) + H+ + Nicotinamide adenine dinucleotide phosphate - reduced → (3R)-3-Hydroxybutanoyl-[acyl-carrier protein] + Nicotinamide adenine dinucleotide phosphate in the cytoplasm. 3-oxoacyl-[acyl-carrier-protein] reductase (n-C4:0) (EC 1.1.1.100), encoded by GA0070618_1814. Included by getModelFromHomology
- (3R)-3-Hydroxybutanoyl-[acyl-carrier protein] → But-2-enoyl-[acyl-carrier protein] + H2O in the cytoplasm. 3-hydroxyacyl-[acyl-carrier-protein] dehydratase (n-C4:0) (EC 4.2.1.59), no gene assigned. Added via addRxnsGenesMets()
- But-2-enoyl-[acyl-carrier protein] + H+ + Nicotinamide adenine dinucleotide - reduced → Butyryl-ACP (n-C4:0ACP) + Nicotinamide adenine dinucleotide in the cytoplasm. enoyl-[acyl-carrier-protein] reductase (NADH) (n-C4:0) (EC 1.3.1.9), encoded by GA0070618_4137. Included by getModelFromHomology
- Butyryl-ACP (n-C4:0ACP) + H+ + Malonyl-[acyl-carrier protein] → 3-Oxohexanoyl-[acyl-carrier protein] + acyl carrier protein + CO2 in the cytoplasm. 3-oxoacyl-[acyl-carrier-protein] synthase (n-C6:0) (EC 2.3.1.179), encoded by GA0070618_3663. Included by getModelFromHomology
- 3-Oxohexanoyl-[acyl-carrier protein] + H+ + Nicotinamide adenine dinucleotide phosphate - reduced → (R)-3-Hydroxyhexanoyl-[acyl-carrier protein] + Nicotinamide adenine dinucleotide phosphate in the cytoplasm. 3-oxoacyl-[acyl-carrier-protein] reductase (n-C6:0) (EC 1.1.1.100), encoded by GA0070618_1814. Included by getModelFromHomology
- (R)-3-Hydroxyhexanoyl-[acyl-carrier protein] → H2O + trans-Hex-2-enoyl-[acyl-carrier protein] in the cytoplasm. 3-hydroxyacyl-[acyl-carrier-protein] dehydratase (n-C6:0) (EC 4.2.1.59), no gene assigned. Added via addRxnsGenesMets()
- H+ + Nicotinamide adenine dinucleotide - reduced + trans-Hex-2-enoyl-[acyl-carrier protein] → Hexanoyl-ACP (n-C6:0ACP) + Nicotinamide adenine dinucleotide in the cytoplasm. enoyl-[acyl-carrier-protein] reductase (NADH) (n-C6:0) (EC 1.3.1.9), encoded by GA0070618_4137. Included by getModelFromHomology
- H+ + Hexanoyl-ACP (n-C6:0ACP) + Malonyl-[acyl-carrier protein] → 3-Oxooctanoyl-[acyl-carrier protein] + acyl carrier protein + CO2 in the cytoplasm. 3-oxoacyl-[acyl-carrier-protein] synthase (n-C8:0) (EC 2.3.1.179), encoded by GA0070618_3663. Included by getModelFromHomology
- acyl carrier protein + Butanoyl-CoA → Butyryl-ACP (n-C4:0ACP) + Coenzyme A in the cytoplasm. Butyryl-CoA-ACP transacylase (EC 2.3.1.180), encoded by GA0070618_3665. Included by getModelFromHomology
- Butyryl-ACP (n-C4:0ACP) + H+ + Malonyl-[acyl-carrier protein] (specific to CDA) → 3-Oxohexanoyl-[acyl-carrier protein] + acyl carrier protein (specific to CDA) + CO2 in the cytoplasm. 3-oxoacyl-[acyl-carrier-protein] synthase (n-C6:0) (EC 2.3.1.179), encoded by GA0070618_3663. Included by getModelFromHomology
- 3-Oxohexanoyl-[acyl-carrier protein] + H+ + Nicotinamide adenine dinucleotide phosphate - reduced → (R)-3-Hydroxyhexanoyl-[acyl-carrier protein] + Nicotinamide adenine dinucleotide phosphate in the cytoplasm. 3-oxoacyl-[acyl-carrier-protein] reductase (n-C6:0) (EC 1.1.1.100), encoded by GA0070618_1814. Included by getModelFromHomology
- (R)-3-Hydroxyhexanoyl-[acyl-carrier protein] + Nicotinamide adenine dinucleotide phosphate → 3-Oxohexanoyl-[acyl-carrier protein] + H+ + Nicotinamide adenine dinucleotide phosphate - reduced in the cytoplasm. 3OAR60_reverse_num1 (EC 1.1.1.100), encoded by GA0070618_1814.
- 3-Oxohexanoyl-[acyl-carrier protein] + H+ + Nicotinamide adenine dinucleotide phosphate - reduced → (R)-3-Hydroxyhexanoyl-[acyl-carrier protein] + Nicotinamide adenine dinucleotide phosphate in the cytoplasm. 3-oxoacyl-[acyl-carrier-protein] reductase (n-C6:0) (EC 1.1.1.100), encoded by GA0070618_1814. Included by getModelFromHomology
- (R)-3-Hydroxyhexanoyl-[acyl-carrier protein] + Nicotinamide adenine dinucleotide phosphate → 3-Oxohexanoyl-[acyl-carrier protein] + H+ + Nicotinamide adenine dinucleotide phosphate - reduced in the cytoplasm. CDAS7_reverse_num1 (EC 1.1.1.100), encoded by GA0070618_1814.
- 3-Oxohexanoyl-[acyl-carrier protein] + H+ + Nicotinamide adenine dinucleotide phosphate - reduced → (R)-3-Hydroxyhexanoyl-[acyl-carrier protein] + Nicotinamide adenine dinucleotide phosphate in the cytoplasm. 3-oxoacyl-[acyl-carrier-protein] reductase (n-C6:0) (EC 1.1.1.100), encoded by GA0070618_2266. Included by getModelFromHomology
- (R)-3-Hydroxyhexanoyl-[acyl-carrier protein] + Nicotinamide adenine dinucleotide phosphate → 3-Oxohexanoyl-[acyl-carrier protein] + H+ + Nicotinamide adenine dinucleotide phosphate - reduced in the cytoplasm. REDS7_reverse_num1 (EC 1.1.1.100), encoded by GA0070618_1814.
- 3-Oxohexanoyl-[acyl-carrier protein] + H+ + Nicotinamide adenine dinucleotide phosphate - reduced → (R)-3-Hydroxyhexanoyl-[acyl-carrier protein] + Nicotinamide adenine dinucleotide phosphate in the cytoplasm. 3-oxoacyl-[acyl-carrier-protein] reductase (n-C6:0) (EC 1.1.1.100), encoded by GA0070618_3171. Included by getModelFromHomology
- (R)-3-Hydroxyhexanoyl-[acyl-carrier protein] + Nicotinamide adenine dinucleotide phosphate → 3-Oxohexanoyl-[acyl-carrier protein] + H+ + Nicotinamide adenine dinucleotide phosphate - reduced in the cytoplasm. 3OAR60_reverse_num2 (EC 1.1.1.100), encoded by GA0070618_2266.
- 3-Oxohexanoyl-[acyl-carrier protein] + H+ + Nicotinamide adenine dinucleotide phosphate - reduced → (R)-3-Hydroxyhexanoyl-[acyl-carrier protein] + Nicotinamide adenine dinucleotide phosphate in the cytoplasm. 3-oxoacyl-[acyl-carrier-protein] reductase (n-C6:0) (EC 1.1.1.100), encoded by GA0070618_4096. Included by getModelFromHomology
- (R)-3-Hydroxyhexanoyl-[acyl-carrier protein] + Nicotinamide adenine dinucleotide phosphate → 3-Oxohexanoyl-[acyl-carrier protein] + H+ + Nicotinamide adenine dinucleotide phosphate - reduced in the cytoplasm. 3OAR60_reverse_num3 (EC 1.1.1.100), encoded by GA0070618_3171.
- 3-Oxohexanoyl-[acyl-carrier protein] + H+ + Nicotinamide adenine dinucleotide phosphate - reduced → (R)-3-Hydroxyhexanoyl-[acyl-carrier protein] + Nicotinamide adenine dinucleotide phosphate in the cytoplasm. 3-oxoacyl-[acyl-carrier-protein] reductase (n-C6:0) (EC 1.1.1.100), encoded by GA0070618_4136. Included by getModelFromHomology
- (R)-3-Hydroxyhexanoyl-[acyl-carrier protein] + Nicotinamide adenine dinucleotide phosphate → 3-Oxohexanoyl-[acyl-carrier protein] + H+ + Nicotinamide adenine dinucleotide phosphate - reduced in the cytoplasm. 3OAR60_reverse_num4 (EC 1.1.1.100), encoded by GA0070618_4096.
- 3-Oxohexanoyl-[acyl-carrier protein] + H+ + Nicotinamide adenine dinucleotide phosphate - reduced → (R)-3-Hydroxyhexanoyl-[acyl-carrier protein] + Nicotinamide adenine dinucleotide phosphate in the cytoplasm. 3-oxoacyl-[acyl-carrier-protein] reductase (n-C6:0) (EC 1.1.1.100), encoded by GA0070618_5042. Included by getModelFromHomology
- (R)-3-Hydroxyhexanoyl-[acyl-carrier protein] + Nicotinamide adenine dinucleotide phosphate → 3-Oxohexanoyl-[acyl-carrier protein] + H+ + Nicotinamide adenine dinucleotide phosphate - reduced in the cytoplasm. 3OAR60_reverse_num5 (EC 1.1.1.100), encoded by GA0070618_4136.
- 3-Oxohexanoyl-[acyl-carrier protein] + H+ + Nicotinamide adenine dinucleotide phosphate - reduced → (R)-3-Hydroxyhexanoyl-[acyl-carrier protein] + Nicotinamide adenine dinucleotide phosphate in the cytoplasm. 3-oxoacyl-[acyl-carrier-protein] reductase (n-C6:0) (EC 1.1.1.100), encoded by GA0070618_5057. Included by getModelFromHomology
- (R)-3-Hydroxyhexanoyl-[acyl-carrier protein] + Nicotinamide adenine dinucleotide phosphate → 3-Oxohexanoyl-[acyl-carrier protein] + H+ + Nicotinamide adenine dinucleotide phosphate - reduced in the cytoplasm. 3OAR60_reverse_num6 (EC 1.1.1.100), encoded by GA0070618_5042.
- 3-Oxohexanoyl-[acyl-carrier protein] + H+ + Nicotinamide adenine dinucleotide phosphate - reduced → (R)-3-Hydroxyhexanoyl-[acyl-carrier protein] + Nicotinamide adenine dinucleotide phosphate in the cytoplasm. 3-oxoacyl-[acyl-carrier-protein] reductase (n-C6:0) (EC 1.1.1.100), encoded by GA0070618_2266. Included by getModelFromHomology
- (R)-3-Hydroxyhexanoyl-[acyl-carrier protein] + Nicotinamide adenine dinucleotide phosphate → 3-Oxohexanoyl-[acyl-carrier protein] + H+ + Nicotinamide adenine dinucleotide phosphate - reduced in the cytoplasm. 3OAR60_reverse_num7 (EC 1.1.1.100), encoded by GA0070618_5057.
- 3-Oxohexanoyl-[acyl-carrier protein] + H+ + Nicotinamide adenine dinucleotide phosphate - reduced → (R)-3-Hydroxyhexanoyl-[acyl-carrier protein] + Nicotinamide adenine dinucleotide phosphate in the cytoplasm. 3-oxoacyl-[acyl-carrier-protein] reductase (n-C6:0) (EC 1.1.1.100), encoded by GA0070618_3171. Included by getModelFromHomology
- (R)-3-Hydroxyhexanoyl-[acyl-carrier protein] + Nicotinamide adenine dinucleotide phosphate → 3-Oxohexanoyl-[acyl-carrier protein] + H+ + Nicotinamide adenine dinucleotide phosphate - reduced in the cytoplasm. CDAS7_reverse_num2 (EC 1.1.1.100), encoded by GA0070618_2266.
- 3-Oxohexanoyl-[acyl-carrier protein] + H+ + Nicotinamide adenine dinucleotide phosphate - reduced → (R)-3-Hydroxyhexanoyl-[acyl-carrier protein] + Nicotinamide adenine dinucleotide phosphate in the cytoplasm. 3-oxoacyl-[acyl-carrier-protein] reductase (n-C6:0) (EC 1.1.1.100), encoded by GA0070618_4096. Included by getModelFromHomology
- (R)-3-Hydroxyhexanoyl-[acyl-carrier protein] + Nicotinamide adenine dinucleotide phosphate → 3-Oxohexanoyl-[acyl-carrier protein] + H+ + Nicotinamide adenine dinucleotide phosphate - reduced in the cytoplasm. CDAS7_reverse_num3 (EC 1.1.1.100), encoded by GA0070618_3171.
- 3-Oxohexanoyl-[acyl-carrier protein] + H+ + Nicotinamide adenine dinucleotide phosphate - reduced → (R)-3-Hydroxyhexanoyl-[acyl-carrier protein] + Nicotinamide adenine dinucleotide phosphate in the cytoplasm. 3-oxoacyl-[acyl-carrier-protein] reductase (n-C6:0) (EC 1.1.1.100), encoded by GA0070618_4136. Included by getModelFromHomology
- (R)-3-Hydroxyhexanoyl-[acyl-carrier protein] + Nicotinamide adenine dinucleotide phosphate → 3-Oxohexanoyl-[acyl-carrier protein] + H+ + Nicotinamide adenine dinucleotide phosphate - reduced in the cytoplasm. CDAS7_reverse_num4 (EC 1.1.1.100), encoded by GA0070618_4096.
- 3-Oxohexanoyl-[acyl-carrier protein] + H+ + Nicotinamide adenine dinucleotide phosphate - reduced → (R)-3-Hydroxyhexanoyl-[acyl-carrier protein] + Nicotinamide adenine dinucleotide phosphate in the cytoplasm. 3-oxoacyl-[acyl-carrier-protein] reductase (n-C6:0) (EC 1.1.1.100), encoded by GA0070618_5042. Included by getModelFromHomology
- (R)-3-Hydroxyhexanoyl-[acyl-carrier protein] + Nicotinamide adenine dinucleotide phosphate → 3-Oxohexanoyl-[acyl-carrier protein] + H+ + Nicotinamide adenine dinucleotide phosphate - reduced in the cytoplasm. CDAS7_reverse_num5 (EC 1.1.1.100), encoded by GA0070618_4136.
- 3-Oxohexanoyl-[acyl-carrier protein] + H+ + Nicotinamide adenine dinucleotide phosphate - reduced → (R)-3-Hydroxyhexanoyl-[acyl-carrier protein] + Nicotinamide adenine dinucleotide phosphate in the cytoplasm. 3-oxoacyl-[acyl-carrier-protein] reductase (n-C6:0) (EC 1.1.1.100), encoded by GA0070618_5057. Included by getModelFromHomology
- (R)-3-Hydroxyhexanoyl-[acyl-carrier protein] + Nicotinamide adenine dinucleotide phosphate → 3-Oxohexanoyl-[acyl-carrier protein] + H+ + Nicotinamide adenine dinucleotide phosphate - reduced in the cytoplasm. CDAS7_reverse_num6 (EC 1.1.1.100), encoded by GA0070618_5042.
- 3-Oxohexanoyl-[acyl-carrier protein] + H+ + Nicotinamide adenine dinucleotide phosphate - reduced → (R)-3-Hydroxyhexanoyl-[acyl-carrier protein] + Nicotinamide adenine dinucleotide phosphate in the cytoplasm. 3-oxoacyl-[acyl-carrier-protein] reductase (n-C6:0) (EC 1.1.1.100), encoded by GA0070618_2266. Included by getModelFromHomology
- (R)-3-Hydroxyhexanoyl-[acyl-carrier protein] + Nicotinamide adenine dinucleotide phosphate → 3-Oxohexanoyl-[acyl-carrier protein] + H+ + Nicotinamide adenine dinucleotide phosphate - reduced in the cytoplasm. CDAS7_reverse_num7 (EC 1.1.1.100), encoded by GA0070618_5057.
- 3-Oxohexanoyl-[acyl-carrier protein] + H+ + Nicotinamide adenine dinucleotide phosphate - reduced → (R)-3-Hydroxyhexanoyl-[acyl-carrier protein] + Nicotinamide adenine dinucleotide phosphate in the cytoplasm. 3-oxoacyl-[acyl-carrier-protein] reductase (n-C6:0) (EC 1.1.1.100), encoded by GA0070618_3171. Included by getModelFromHomology
- (R)-3-Hydroxyhexanoyl-[acyl-carrier protein] + Nicotinamide adenine dinucleotide phosphate → 3-Oxohexanoyl-[acyl-carrier protein] + H+ + Nicotinamide adenine dinucleotide phosphate - reduced in the cytoplasm. REDS7_reverse_num2 (EC 1.1.1.100), encoded by GA0070618_2266.
- 3-Oxohexanoyl-[acyl-carrier protein] + H+ + Nicotinamide adenine dinucleotide phosphate - reduced → (R)-3-Hydroxyhexanoyl-[acyl-carrier protein] + Nicotinamide adenine dinucleotide phosphate in the cytoplasm. 3-oxoacyl-[acyl-carrier-protein] reductase (n-C6:0) (EC 1.1.1.100), encoded by GA0070618_4096. Included by getModelFromHomology
- (R)-3-Hydroxyhexanoyl-[acyl-carrier protein] + Nicotinamide adenine dinucleotide phosphate → 3-Oxohexanoyl-[acyl-carrier protein] + H+ + Nicotinamide adenine dinucleotide phosphate - reduced in the cytoplasm. REDS7_reverse_num3 (EC 1.1.1.100), encoded by GA0070618_3171.
- 3-Oxohexanoyl-[acyl-carrier protein] + H+ + Nicotinamide adenine dinucleotide phosphate - reduced → (R)-3-Hydroxyhexanoyl-[acyl-carrier protein] + Nicotinamide adenine dinucleotide phosphate in the cytoplasm. 3-oxoacyl-[acyl-carrier-protein] reductase (n-C6:0) (EC 1.1.1.100), encoded by GA0070618_4136. Included by getModelFromHomology
- (R)-3-Hydroxyhexanoyl-[acyl-carrier protein] + Nicotinamide adenine dinucleotide phosphate → 3-Oxohexanoyl-[acyl-carrier protein] + H+ + Nicotinamide adenine dinucleotide phosphate - reduced in the cytoplasm. REDS7_reverse_num4 (EC 1.1.1.100), encoded by GA0070618_4096.
- 3-Oxohexanoyl-[acyl-carrier protein] + H+ + Nicotinamide adenine dinucleotide phosphate - reduced → (R)-3-Hydroxyhexanoyl-[acyl-carrier protein] + Nicotinamide adenine dinucleotide phosphate in the cytoplasm. 3-oxoacyl-[acyl-carrier-protein] reductase (n-C6:0) (EC 1.1.1.100), encoded by GA0070618_5042. Included by getModelFromHomology
- (R)-3-Hydroxyhexanoyl-[acyl-carrier protein] + Nicotinamide adenine dinucleotide phosphate → 3-Oxohexanoyl-[acyl-carrier protein] + H+ + Nicotinamide adenine dinucleotide phosphate - reduced in the cytoplasm. REDS7_reverse_num5 (EC 1.1.1.100), encoded by GA0070618_4136.
- 3-Oxohexanoyl-[acyl-carrier protein] + H+ + Nicotinamide adenine dinucleotide phosphate - reduced → (R)-3-Hydroxyhexanoyl-[acyl-carrier protein] + Nicotinamide adenine dinucleotide phosphate in the cytoplasm. 3-oxoacyl-[acyl-carrier-protein] reductase (n-C6:0) (EC 1.1.1.100), encoded by GA0070618_5057. Included by getModelFromHomology
- (R)-3-Hydroxyhexanoyl-[acyl-carrier protein] + Nicotinamide adenine dinucleotide phosphate → 3-Oxohexanoyl-[acyl-carrier protein] + H+ + Nicotinamide adenine dinucleotide phosphate - reduced in the cytoplasm. REDS7_reverse_num6 (EC 1.1.1.100), encoded by GA0070618_5042.
- (R)-3-Hydroxyhexanoyl-[acyl-carrier protein] + Nicotinamide adenine dinucleotide phosphate → 3-Oxohexanoyl-[acyl-carrier protein] + H+ + Nicotinamide adenine dinucleotide phosphate - reduced in the cytoplasm. REDS7_reverse_num7 (EC 1.1.1.100), encoded by GA0070618_5057.
- acyl carrier protein (specific to CDA) + Malonyl-CoA → Coenzyme A + Malonyl-[acyl-carrier protein] (specific to CDA) in the cytoplasm. Malonyl-CoA-ACP transacylase (calcium-dependent antibiotics ACP) (EC 2.3.1.39), encoded by GA0070618_3666 and GA0070618_3664. Included by getModelFromHomology
- Acetyl-CoA + H+ + Malonyl-[acyl-carrier protein] (specific to CDA) → Acetoacetyl-ACP (specific to CDA) + CO2 + Coenzyme A in the cytoplasm. beta-ketoacyl-ACP synthase (2) (calcium-dependent antibiotics ACP) (EC 2.3.1.180), encoded by GA0070618_3665 and GA0070618_3664. Included by getModelFromHomology
- Acetoacetyl-ACP (specific to CDA) + H+ + Nicotinamide adenine dinucleotide phosphate - reduced → (3R)-3-Hydroxybutanoyl-[acyl-carrier protein] + Nicotinamide adenine dinucleotide phosphate in the cytoplasm. 3-oxoacyl-[acyl-carrier-protein] reductase (n-C4:0) (EC 1.1.1.100), encoded by GA0070618_1814. Included by getModelFromHomology
- (3R)-3-Hydroxybutanoyl-[acyl-carrier protein] + Nicotinamide adenine dinucleotide phosphate → Acetoacetyl-ACP + H+ + Nicotinamide adenine dinucleotide phosphate - reduced in the cytoplasm. 3OAR40_reverse_num1 (EC 1.1.1.100), encoded by GA0070618_1814.
- Acetoacetyl-ACP + H+ + Nicotinamide adenine dinucleotide phosphate - reduced → (3R)-3-Hydroxybutanoyl-[acyl-carrier protein] + Nicotinamide adenine dinucleotide phosphate in the cytoplasm. 3-oxoacyl-[acyl-carrier-protein] reductase (n-C4:0) (EC 1.1.1.100), encoded by GA0070618_1814. Included by getModelFromHomology
- (3R)-3-Hydroxybutanoyl-[acyl-carrier protein] + Nicotinamide adenine dinucleotide phosphate → Acetoacetyl-ACP (specific to CDA) + H+ + Nicotinamide adenine dinucleotide phosphate - reduced in the cytoplasm. CDAS3_reverse_num1 (EC 1.1.1.100), encoded by GA0070618_1814.
- Acetoacetyl-ACP (specific to CDA) + H+ + Nicotinamide adenine dinucleotide phosphate - reduced → (3R)-3-Hydroxybutanoyl-[acyl-carrier protein] + Nicotinamide adenine dinucleotide phosphate in the cytoplasm. 3-oxoacyl-[acyl-carrier-protein] reductase (n-C4:0) (EC 1.1.1.100), encoded by GA0070618_2266. Included by getModelFromHomology
- (3R)-3-Hydroxybutanoyl-[acyl-carrier protein] + Nicotinamide adenine dinucleotide phosphate → Acetoacetyl-ACP (specific to RED(redQ)) + H+ + Nicotinamide adenine dinucleotide phosphate - reduced in the cytoplasm. REDS3_reverse_num1 (EC 1.1.1.100), encoded by GA0070618_1814.
- Acetoacetyl-ACP (specific to RED(redQ)) + H+ + Nicotinamide adenine dinucleotide phosphate - reduced → (3R)-3-Hydroxybutanoyl-[acyl-carrier protein] + Nicotinamide adenine dinucleotide phosphate in the cytoplasm. 3-oxoacyl-[acyl-carrier-protein] reductase (n-C4:0) (EC 1.1.1.100), encoded by GA0070618_2266. Included by getModelFromHomology
- (3R)-3-Hydroxybutanoyl-[acyl-carrier protein] + Nicotinamide adenine dinucleotide phosphate → Acetoacetyl-ACP + H+ + Nicotinamide adenine dinucleotide phosphate - reduced in the cytoplasm. 3OAR40_reverse_num2 (EC 1.1.1.100), encoded by GA0070618_2266.
- Acetoacetyl-ACP + H+ + Nicotinamide adenine dinucleotide phosphate - reduced → (3R)-3-Hydroxybutanoyl-[acyl-carrier protein] + Nicotinamide adenine dinucleotide phosphate in the cytoplasm. 3-oxoacyl-[acyl-carrier-protein] reductase (n-C4:0) (EC 1.1.1.100), encoded by GA0070618_2266. Included by getModelFromHomology
- (3R)-3-Hydroxybutanoyl-[acyl-carrier protein] + Nicotinamide adenine dinucleotide phosphate → Acetoacetyl-ACP + H+ + Nicotinamide adenine dinucleotide phosphate - reduced in the cytoplasm. 3OAR40_reverse_num3 (EC 1.1.1.100), encoded by GA0070618_3171.
- Acetoacetyl-ACP + H+ + Nicotinamide adenine dinucleotide phosphate - reduced → (3R)-3-Hydroxybutanoyl-[acyl-carrier protein] + Nicotinamide adenine dinucleotide phosphate in the cytoplasm. 3-oxoacyl-[acyl-carrier-protein] reductase (n-C4:0) (EC 1.1.1.100), encoded by GA0070618_3171. Included by getModelFromHomology
- (3R)-3-Hydroxybutanoyl-[acyl-carrier protein] + Nicotinamide adenine dinucleotide phosphate → Acetoacetyl-ACP + H+ + Nicotinamide adenine dinucleotide phosphate - reduced in the cytoplasm. 3OAR40_reverse_num4 (EC 1.1.1.100), encoded by GA0070618_4096.
- Acetoacetyl-ACP + H+ + Nicotinamide adenine dinucleotide phosphate - reduced → (3R)-3-Hydroxybutanoyl-[acyl-carrier protein] + Nicotinamide adenine dinucleotide phosphate in the cytoplasm. 3-oxoacyl-[acyl-carrier-protein] reductase (n-C4:0) (EC 1.1.1.100), encoded by GA0070618_4096. Included by getModelFromHomology
- (3R)-3-Hydroxybutanoyl-[acyl-carrier protein] + Nicotinamide adenine dinucleotide phosphate → Acetoacetyl-ACP + H+ + Nicotinamide adenine dinucleotide phosphate - reduced in the cytoplasm. 3OAR40_reverse_num5 (EC 1.1.1.100), encoded by GA0070618_4136.
- Acetoacetyl-ACP + H+ + Nicotinamide adenine dinucleotide phosphate - reduced → (3R)-3-Hydroxybutanoyl-[acyl-carrier protein] + Nicotinamide adenine dinucleotide phosphate in the cytoplasm. 3-oxoacyl-[acyl-carrier-protein] reductase (n-C4:0) (EC 1.1.1.100), encoded by GA0070618_4136. Included by getModelFromHomology
- (3R)-3-Hydroxybutanoyl-[acyl-carrier protein] + Nicotinamide adenine dinucleotide phosphate → Acetoacetyl-ACP + H+ + Nicotinamide adenine dinucleotide phosphate - reduced in the cytoplasm. 3OAR40_reverse_num6 (EC 1.1.1.100), encoded by GA0070618_5042.
- Acetoacetyl-ACP + H+ + Nicotinamide adenine dinucleotide phosphate - reduced → (3R)-3-Hydroxybutanoyl-[acyl-carrier protein] + Nicotinamide adenine dinucleotide phosphate in the cytoplasm. 3-oxoacyl-[acyl-carrier-protein] reductase (n-C4:0) (EC 1.1.1.100), encoded by GA0070618_5042. Included by getModelFromHomology
- (3R)-3-Hydroxybutanoyl-[acyl-carrier protein] + Nicotinamide adenine dinucleotide phosphate → Acetoacetyl-ACP + H+ + Nicotinamide adenine dinucleotide phosphate - reduced in the cytoplasm. 3OAR40_reverse_num7 (EC 1.1.1.100), encoded by GA0070618_5057.
- Acetoacetyl-ACP + H+ + Nicotinamide adenine dinucleotide phosphate - reduced → (3R)-3-Hydroxybutanoyl-[acyl-carrier protein] + Nicotinamide adenine dinucleotide phosphate in the cytoplasm. 3-oxoacyl-[acyl-carrier-protein] reductase (n-C4:0) (EC 1.1.1.100), encoded by GA0070618_5057. Included by getModelFromHomology
- (3R)-3-Hydroxybutanoyl-[acyl-carrier protein] + Nicotinamide adenine dinucleotide phosphate → Acetoacetyl-ACP (specific to CDA) + H+ + Nicotinamide adenine dinucleotide phosphate - reduced in the cytoplasm. CDAS3_reverse_num2 (EC 1.1.1.100), encoded by GA0070618_2266.
- Acetoacetyl-ACP (specific to CDA) + H+ + Nicotinamide adenine dinucleotide phosphate - reduced → (3R)-3-Hydroxybutanoyl-[acyl-carrier protein] + Nicotinamide adenine dinucleotide phosphate in the cytoplasm. 3-oxoacyl-[acyl-carrier-protein] reductase (n-C4:0) (EC 1.1.1.100), encoded by GA0070618_3171. Included by getModelFromHomology
- (3R)-3-Hydroxybutanoyl-[acyl-carrier protein] + Nicotinamide adenine dinucleotide phosphate → Acetoacetyl-ACP (specific to CDA) + H+ + Nicotinamide adenine dinucleotide phosphate - reduced in the cytoplasm. CDAS3_reverse_num3 (EC 1.1.1.100), encoded by GA0070618_3171.
- Acetoacetyl-ACP (specific to CDA) + H+ + Nicotinamide adenine dinucleotide phosphate - reduced → (3R)-3-Hydroxybutanoyl-[acyl-carrier protein] + Nicotinamide adenine dinucleotide phosphate in the cytoplasm. 3-oxoacyl-[acyl-carrier-protein] reductase (n-C4:0) (EC 1.1.1.100), encoded by GA0070618_4096. Included by getModelFromHomology
- (3R)-3-Hydroxybutanoyl-[acyl-carrier protein] + Nicotinamide adenine dinucleotide phosphate → Acetoacetyl-ACP (specific to CDA) + H+ + Nicotinamide adenine dinucleotide phosphate - reduced in the cytoplasm. CDAS3_reverse_num4 (EC 1.1.1.100), encoded by GA0070618_4096.
- Acetoacetyl-ACP (specific to CDA) + H+ + Nicotinamide adenine dinucleotide phosphate - reduced → (3R)-3-Hydroxybutanoyl-[acyl-carrier protein] + Nicotinamide adenine dinucleotide phosphate in the cytoplasm. 3-oxoacyl-[acyl-carrier-protein] reductase (n-C4:0) (EC 1.1.1.100), encoded by GA0070618_4136. Included by getModelFromHomology
- (3R)-3-Hydroxybutanoyl-[acyl-carrier protein] + Nicotinamide adenine dinucleotide phosphate → Acetoacetyl-ACP (specific to CDA) + H+ + Nicotinamide adenine dinucleotide phosphate - reduced in the cytoplasm. CDAS3_reverse_num5 (EC 1.1.1.100), encoded by GA0070618_4136.
- Acetoacetyl-ACP (specific to CDA) + H+ + Nicotinamide adenine dinucleotide phosphate - reduced → (3R)-3-Hydroxybutanoyl-[acyl-carrier protein] + Nicotinamide adenine dinucleotide phosphate in the cytoplasm. 3-oxoacyl-[acyl-carrier-protein] reductase (n-C4:0) (EC 1.1.1.100), encoded by GA0070618_5042. Included by getModelFromHomology
- (3R)-3-Hydroxybutanoyl-[acyl-carrier protein] + Nicotinamide adenine dinucleotide phosphate → Acetoacetyl-ACP (specific to CDA) + H+ + Nicotinamide adenine dinucleotide phosphate - reduced in the cytoplasm. CDAS3_reverse_num6 (EC 1.1.1.100), encoded by GA0070618_5042.
- Acetoacetyl-ACP (specific to CDA) + H+ + Nicotinamide adenine dinucleotide phosphate - reduced → (3R)-3-Hydroxybutanoyl-[acyl-carrier protein] + Nicotinamide adenine dinucleotide phosphate in the cytoplasm. 3-oxoacyl-[acyl-carrier-protein] reductase (n-C4:0) (EC 1.1.1.100), encoded by GA0070618_5057. Included by getModelFromHomology
- (3R)-3-Hydroxybutanoyl-[acyl-carrier protein] + Nicotinamide adenine dinucleotide phosphate → Acetoacetyl-ACP (specific to CDA) + H+ + Nicotinamide adenine dinucleotide phosphate - reduced in the cytoplasm. CDAS3_reverse_num7 (EC 1.1.1.100), encoded by GA0070618_5057.
- (3R)-3-Hydroxybutanoyl-[acyl-carrier protein] + Nicotinamide adenine dinucleotide phosphate → Acetoacetyl-ACP (specific to RED(redQ)) + H+ + Nicotinamide adenine dinucleotide phosphate - reduced in the cytoplasm. REDS3_reverse_num2 (EC 1.1.1.100), encoded by GA0070618_2266.
- Acetoacetyl-ACP (specific to RED(redQ)) + H+ + Nicotinamide adenine dinucleotide phosphate - reduced → (3R)-3-Hydroxybutanoyl-[acyl-carrier protein] + Nicotinamide adenine dinucleotide phosphate in the cytoplasm. 3-oxoacyl-[acyl-carrier-protein] reductase (n-C4:0) (EC 1.1.1.100), encoded by GA0070618_3171. Included by getModelFromHomology
- (3R)-3-Hydroxybutanoyl-[acyl-carrier protein] + Nicotinamide adenine dinucleotide phosphate → Acetoacetyl-ACP (specific to RED(redQ)) + H+ + Nicotinamide adenine dinucleotide phosphate - reduced in the cytoplasm. REDS3_reverse_num3 (EC 1.1.1.100), encoded by GA0070618_3171.
- Acetoacetyl-ACP (specific to RED(redQ)) + H+ + Nicotinamide adenine dinucleotide phosphate - reduced → (3R)-3-Hydroxybutanoyl-[acyl-carrier protein] + Nicotinamide adenine dinucleotide phosphate in the cytoplasm. 3-oxoacyl-[acyl-carrier-protein] reductase (n-C4:0) (EC 1.1.1.100), encoded by GA0070618_4096. Included by getModelFromHomology
- (3R)-3-Hydroxybutanoyl-[acyl-carrier protein] + Nicotinamide adenine dinucleotide phosphate → Acetoacetyl-ACP (specific to RED(redQ)) + H+ + Nicotinamide adenine dinucleotide phosphate - reduced in the cytoplasm. REDS3_reverse_num4 (EC 1.1.1.100), encoded by GA0070618_4096.
- Acetoacetyl-ACP (specific to RED(redQ)) + H+ + Nicotinamide adenine dinucleotide phosphate - reduced → (3R)-3-Hydroxybutanoyl-[acyl-carrier protein] + Nicotinamide adenine dinucleotide phosphate in the cytoplasm. 3-oxoacyl-[acyl-carrier-protein] reductase (n-C4:0) (EC 1.1.1.100), encoded by GA0070618_4136. Included by getModelFromHomology
- (3R)-3-Hydroxybutanoyl-[acyl-carrier protein] + Nicotinamide adenine dinucleotide phosphate → Acetoacetyl-ACP (specific to RED(redQ)) + H+ + Nicotinamide adenine dinucleotide phosphate - reduced in the cytoplasm. REDS3_reverse_num5 (EC 1.1.1.100), encoded by GA0070618_4136.
- Acetoacetyl-ACP (specific to RED(redQ)) + H+ + Nicotinamide adenine dinucleotide phosphate - reduced → (3R)-3-Hydroxybutanoyl-[acyl-carrier protein] + Nicotinamide adenine dinucleotide phosphate in the cytoplasm. 3-oxoacyl-[acyl-carrier-protein] reductase (n-C4:0) (EC 1.1.1.100), encoded by GA0070618_5042. Included by getModelFromHomology
- (3R)-3-Hydroxybutanoyl-[acyl-carrier protein] + Nicotinamide adenine dinucleotide phosphate → Acetoacetyl-ACP (specific to RED(redQ)) + H+ + Nicotinamide adenine dinucleotide phosphate - reduced in the cytoplasm. REDS3_reverse_num6 (EC 1.1.1.100), encoded by GA0070618_5042.
- Acetoacetyl-ACP (specific to RED(redQ)) + H+ + Nicotinamide adenine dinucleotide phosphate - reduced → (3R)-3-Hydroxybutanoyl-[acyl-carrier protein] + Nicotinamide adenine dinucleotide phosphate in the cytoplasm. 3-oxoacyl-[acyl-carrier-protein] reductase (n-C4:0) (EC 1.1.1.100), encoded by GA0070618_5057. Included by getModelFromHomology
- (3R)-3-Hydroxybutanoyl-[acyl-carrier protein] + Nicotinamide adenine dinucleotide phosphate → Acetoacetyl-ACP (specific to RED(redQ)) + H+ + Nicotinamide adenine dinucleotide phosphate - reduced in the cytoplasm. REDS3_reverse_num7 (EC 1.1.1.100), encoded by GA0070618_5057.
- Coenzyme A + Malonyl-[acyl-carrier protein] (specific to CDA) → acyl carrier protein (specific to CDA) + Malonyl-CoA in the cytoplasm. CDAS1_reverse (EC 2.3.1.39), encoded by GA0070618_3666 and GA0070618_3664.
- Acetoacetyl-ACP (specific to actinorhodin PKS) + H+ + Malonyl-CoA → CO2 + Coenzyme A + 3,5-Dioxo-hexanoyl-[acp] in the cytoplasm. polyketide chain elongation 2, encoded by GA0070618_5568. Included by getModelFromHomology
- H+ + Malonyl-CoA + 3,5-Dioxo-hexanoyl-[acp] → CO2 + Coenzyme A + 3,5,7-Trioxo-octanoyl-[acp] in the cytoplasm. polyketide chain elongation 3, encoded by GA0070618_5568. Included by getModelFromHomology
- H+ + Malonyl-CoA + 3,5,7-Trioxo-octanoyl-[acp] → CO2 + Coenzyme A + 3,5,7,9-Tetraoxo-decanoyl-[acp] in the cytoplasm. polyketide chain elongation 4, encoded by GA0070618_5568. Included by getModelFromHomology
- H+ + Malonyl-CoA + 3,5,7,9-Tetraoxo-decanoyl-[acp] → CO2 + Coenzyme A + 3,5,7,9,11-Pentaoxo-dodecanoyl-[acp] in the cytoplasm. polyketide chain elongation 5, encoded by GA0070618_5568. Included by getModelFromHomology
- H+ + Malonyl-CoA + 3,5,7,9,11-Pentaoxo-dodecanoyl-[acp] → CO2 + Coenzyme A + 3,5,7,9,11,13-Hexaoxo-tetradecanoyl-[acp] in the cytoplasm. polyketide chain elongation 6, encoded by GA0070618_5568. Included by getModelFromHomology
- H+ + Malonyl-CoA + 3,5,7,9,11,13-Hexaoxo-tetradecanoyl-[acp] → CO2 + Coenzyme A + 3,5,7,9,11,13,15-Heptaoxo-hexadecanoyl-[acp] in the cytoplasm. polyketide chain elongation 7, encoded by GA0070618_5568. Included by getModelFromHomology
- 3,5,7,9,11,13,15-Heptaoxo-hexadecanoyl-[acp] → 7,9,12-Octaketide intermediate 1 in the cytoplasm. actI cyclase, encoded by GA0070618_5568. Included by getModelFromHomology
- 3,5,7,9,11,13,15-Heptaoxo-hexadecanoyl-[acp] → 7,9,12-Octaketide intermediate 1 in the cytoplasm. actI cyclase, no gene assigned. Included by getModelFromHomology
- 3,5,7,9,11,13,15-Heptaoxo-hexadecanoyl-[acp] → 7,9,12-Octaketide intermediate 1 in the cytoplasm. actI cyclase, encoded by GA0070618_6603. Included by getModelFromHomology
- H+ + Malonyl-CoA + 3,5,7,9,11,13-Hexaoxo-tetradecanoyl-[acp] → CO2 + Coenzyme A + 3,5,7,9,11,13,15-Heptaoxo-hexadecanoyl-[acp] in the cytoplasm. polyketide chain elongation 7, no gene assigned. Included by getModelFromHomology
- H+ + Malonyl-CoA + 3,5,7,9,11,13-Hexaoxo-tetradecanoyl-[acp] → CO2 + Coenzyme A + 3,5,7,9,11,13,15-Heptaoxo-hexadecanoyl-[acp] in the cytoplasm. polyketide chain elongation 7, encoded by GA0070618_6603. Included by getModelFromHomology
- H+ + Malonyl-CoA + 3,5,7,9,11-Pentaoxo-dodecanoyl-[acp] → CO2 + Coenzyme A + 3,5,7,9,11,13-Hexaoxo-tetradecanoyl-[acp] in the cytoplasm. polyketide chain elongation 6, no gene assigned. Included by getModelFromHomology
- H+ + Malonyl-CoA + 3,5,7,9,11-Pentaoxo-dodecanoyl-[acp] → CO2 + Coenzyme A + 3,5,7,9,11,13-Hexaoxo-tetradecanoyl-[acp] in the cytoplasm. polyketide chain elongation 6, encoded by GA0070618_6603. Included by getModelFromHomology
- H+ + Malonyl-CoA + 3,5,7,9-Tetraoxo-decanoyl-[acp] → CO2 + Coenzyme A + 3,5,7,9,11-Pentaoxo-dodecanoyl-[acp] in the cytoplasm. polyketide chain elongation 5, no gene assigned. Included by getModelFromHomology
- H+ + Malonyl-CoA + 3,5,7,9-Tetraoxo-decanoyl-[acp] → CO2 + Coenzyme A + 3,5,7,9,11-Pentaoxo-dodecanoyl-[acp] in the cytoplasm. polyketide chain elongation 5, encoded by GA0070618_6603. Included by getModelFromHomology
- H+ + Malonyl-CoA + 3,5,7-Trioxo-octanoyl-[acp] → CO2 + Coenzyme A + 3,5,7,9-Tetraoxo-decanoyl-[acp] in the cytoplasm. polyketide chain elongation 4, no gene assigned. Included by getModelFromHomology
- H+ + Malonyl-CoA + 3,5,7-Trioxo-octanoyl-[acp] → CO2 + Coenzyme A + 3,5,7,9-Tetraoxo-decanoyl-[acp] in the cytoplasm. polyketide chain elongation 4, encoded by GA0070618_6603. Included by getModelFromHomology
- H+ + Malonyl-CoA + 3,5-Dioxo-hexanoyl-[acp] → CO2 + Coenzyme A + 3,5,7-Trioxo-octanoyl-[acp] in the cytoplasm. polyketide chain elongation 3, no gene assigned. Included by getModelFromHomology
- H+ + Malonyl-CoA + 3,5-Dioxo-hexanoyl-[acp] → CO2 + Coenzyme A + 3,5,7-Trioxo-octanoyl-[acp] in the cytoplasm. polyketide chain elongation 3, encoded by GA0070618_6603. Included by getModelFromHomology
- Acyl carrier protein (specific to coelimycin) + 9 H+ + 3 Malonyl-CoA → 3 CO2 + 3 Coenzyme A + 2 H2O + 2,4-Hexadienoyl-ACP (n-C6:2ACP) in the cytoplasm. CpkA initiation, encoded by GA0070618_4810. Included by getModelFromHomology
- 4 H+ + 2,4-Hexadienoyl-ACP (n-C6:2ACP) + 2 Malonyl-CoA → 2 CO2 + 2 Coenzyme A + 3-Hydroxy-2,4,6-Decatetraenoyl-[acyl-carrier protein] + H2O in the cytoplasm. CpkB polyketide elongation 1, encoded by GA0070618_4810. Included by getModelFromHomology
- 3-Hydroxy-2,4,6-Decatetraenoyl-[acyl-carrier protein] + 3 H+ + Malonyl-CoA + Nicotinamide adenine dinucleotide - reduced → Acyl carrier protein (specific to coelimycin) + CO2 + Coenzyme A + H2O + 5-Hydroxydodeca-2,6,8,10-tetraenal + Nicotinamide adenine dinucleotide in the cytoplasm. CpkC polyketide elongation 2 and thioester reductase, encoded by GA0070618_4810. Included by getModelFromHomology
- Acyl carrier protein (specific to coelimycin) + 9 H+ + 3 Malonyl-CoA → 3 CO2 + 3 Coenzyme A + 2 H2O + 2,4-Hexadienoyl-ACP (n-C6:2ACP) in the cytoplasm. CpkA initiation, encoded by GA0070618_4892. Included by getModelFromHomology
- 4 H+ + 2,4-Hexadienoyl-ACP (n-C6:2ACP) + 2 Malonyl-CoA → 2 CO2 + 2 Coenzyme A + 3-Hydroxy-2,4,6-Decatetraenoyl-[acyl-carrier protein] + H2O in the cytoplasm. CpkB polyketide elongation 1, encoded by GA0070618_4892. Included by getModelFromHomology
- 3-Hydroxy-2,4,6-Decatetraenoyl-[acyl-carrier protein] + 3 H+ + Malonyl-CoA + Nicotinamide adenine dinucleotide - reduced → Acyl carrier protein (specific to coelimycin) + CO2 + Coenzyme A + H2O + 5-Hydroxydodeca-2,6,8,10-tetraenal + Nicotinamide adenine dinucleotide in the cytoplasm. CpkC polyketide elongation 2 and thioester reductase, encoded by GA0070618_4892. Included by getModelFromHomology
- Acyl carrier protein (specific to coelimycin) + 9 H+ + 3 Malonyl-CoA → 3 CO2 + 3 Coenzyme A + 2 H2O + 2,4-Hexadienoyl-ACP (n-C6:2ACP) in the cytoplasm. CpkA initiation, encoded by GA0070618_4897. Included by getModelFromHomology
- 4 H+ + 2,4-Hexadienoyl-ACP (n-C6:2ACP) + 2 Malonyl-CoA → 2 CO2 + 2 Coenzyme A + 3-Hydroxy-2,4,6-Decatetraenoyl-[acyl-carrier protein] + H2O in the cytoplasm. CpkB polyketide elongation 1, encoded by GA0070618_4897. Included by getModelFromHomology
- 3-Hydroxy-2,4,6-Decatetraenoyl-[acyl-carrier protein] + 3 H+ + Malonyl-CoA + Nicotinamide adenine dinucleotide - reduced → Acyl carrier protein (specific to coelimycin) + CO2 + Coenzyme A + H2O + 5-Hydroxydodeca-2,6,8,10-tetraenal + Nicotinamide adenine dinucleotide in the cytoplasm. CpkC polyketide elongation 2 and thioester reductase, encoded by GA0070618_4897. Included by getModelFromHomology